AGORA2 Ruminococcaceae nov ERR1022449: Exchange/demand reaction
Organism: Ruminococcaceae nov ERR1022449
102 reactions and 114 genes.

1. Demand for ATP, Cytosolic
   ATP + H2O => ADP + H+ + phosphate  (cytosol)

2. DNA replication
   => DNA replication  (cytosol)
   Genes: ERR1022449.contigs.RAST.CDS.2338 and unknown gene and (ERR1022449.contigs.RAST.CDS.995 or ERR1022449.contigs.RAST.CDS.2128 or ERR1022449.contigs.RAST.CDS.1896) and ERR1022449.contigs.RAST.CDS.3067 and unknown gene and (ERR1022449.contigs.RAST.CDS.805 or ERR1022449.contigs.RAST.CDS.2929) and ERR1022449.contigs.RAST.CDS.2606 and (ERR1022449.contigs.RAST.CDS.2744 or ERR1022449.contigs.RAST.CDS.1278 or ERR1022449.contigs.RAST.CDS.2668 or ERR1022449.contigs.RAST.CDS.51) and ERR1022449.contigs.RAST.CDS.2605 and (ERR1022449.contigs.RAST.CDS.1695 or ERR1022449.contigs.RAST.CDS.967) and unknown gene and (ERR1022449.contigs.RAST.CDS.2774 or ERR1022449.contigs.RAST.CDS.693) and (ERR1022449.contigs.RAST.CDS.2616 or ERR1022449.contigs.RAST.CDS.3025) and unknown gene and ERR1022449.contigs.RAST.CDS.2854 and ERR1022449.contigs.RAST.CDS.904 and ERR1022449.contigs.RAST.CDS.906 and ERR1022449.contigs.RAST.CDS.2624 and ERR1022449.contigs.RAST.CDS.2676 and ERR1022449.contigs.RAST.CDS.762 and ERR1022449.contigs.RAST.CDS.2625 and ERR1022449.contigs.RAST.CDS.2299 and ERR1022449.contigs.RAST.CDS.878

3. Protein biosynthesis
   => Protein biosynthesis  (cytosol)
   Genes: ERR1022449.contigs.RAST.CDS.872 and ERR1022449.contigs.RAST.CDS.1235 and ERR1022449.contigs.RAST.CDS.2207 and ERR1022449.contigs.RAST.CDS.2215 and ERR1022449.contigs.RAST.CDS.1236 and unknown gene and ERR1022449.contigs.RAST.CDS.1234 and ERR1022449.contigs.RAST.CDS.2255 and ERR1022449.contigs.RAST.CDS.1897 and ERR1022449.contigs.RAST.CDS.2209 and ERR1022449.contigs.RAST.CDS.2619 and ERR1022449.contigs.RAST.CDS.2216 and ERR1022449.contigs.RAST.CDS.2586 and ERR1022449.contigs.RAST.CDS.2223 and ERR1022449.contigs.RAST.CDS.1966 and ERR1022449.contigs.RAST.CDS.817 and unknown gene and ERR1022449.contigs.RAST.CDS.1341 and ERR1022449.contigs.RAST.CDS.2218 and ERR1022449.contigs.RAST.CDS.1122 and ERR1022449.contigs.RAST.CDS.2206 and ERR1022449.contigs.RAST.CDS.2227 and ERR1022449.contigs.RAST.CDS.2273 and ERR1022449.contigs.RAST.CDS.2331 and ERR1022449.contigs.RAST.CDS.122 and ERR1022449.contigs.RAST.CDS.1967 and ERR1022449.contigs.RAST.CDS.2221 and ERR1022449.contigs.RAST.CDS.898 and ERR1022449.contigs.RAST.CDS.2234 and ERR1022449.contigs.RAST.CDS.2379 and ERR1022449.contigs.RAST.CDS.2548 and ERR1022449.contigs.RAST.CDS.2225 and ERR1022449.contigs.RAST.CDS.1300 and ERR1022449.contigs.RAST.CDS.2235 and ERR1022449.contigs.RAST.CDS.1427 and ERR1022449.contigs.RAST.CDS.449 and ERR1022449.contigs.RAST.CDS.2800 and ERR1022449.contigs.RAST.CDS.2220 and ERR1022449.contigs.RAST.CDS.1895 and ERR1022449.contigs.RAST.CDS.2217 and ERR1022449.contigs.RAST.CDS.1125 and unknown gene and ERR1022449.contigs.RAST.CDS.276 and unknown gene and ERR1022449.contigs.RAST.CDS.1271 and ERR1022449.contigs.RAST.CDS.461 and ERR1022449.contigs.RAST.CDS.1230 and ERR1022449.contigs.RAST.CDS.2233 and ERR1022449.contigs.RAST.CDS.691 and ERR1022449.contigs.RAST.CDS.2230 and ERR1022449.contigs.RAST.CDS.874 and ERR1022449.contigs.RAST.CDS.2232 and ERR1022449.contigs.RAST.CDS.1301 and ERR1022449.contigs.RAST.CDS.2856 and (ERR1022449.contigs.RAST.CDS.2618 or ERR1022449.contigs.RAST.CDS.680) and ERR1022449.contigs.RAST.CDS.2254 and ERR1022449.contigs.RAST.CDS.2228 and ERR1022449.contigs.RAST.CDS.2329 and ERR1022449.contigs.RAST.CDS.2208 and (ERR1022449.contigs.RAST.CDS.1890 or ERR1022449.contigs.RAST.CDS.1837) and ERR1022449.contigs.RAST.CDS.462 and ERR1022449.contigs.RAST.CDS.2219 and ERR1022449.contigs.RAST.CDS.2231 and ERR1022449.contigs.RAST.CDS.1749 and ERR1022449.contigs.RAST.CDS.1715 and ERR1022449.contigs.RAST.CDS.2226 and ERR1022449.contigs.RAST.CDS.1238 and ERR1022449.contigs.RAST.CDS.2222 and ERR1022449.contigs.RAST.CDS.997 and ERR1022449.contigs.RAST.CDS.358 and ERR1022449.contigs.RAST.CDS.2224 and ERR1022449.contigs.RAST.CDS.2620 and ERR1022449.contigs.RAST.CDS.2681 and ERR1022449.contigs.RAST.CDS.1178 and ERR1022449.contigs.RAST.CDS.2204 and ERR1022449.contigs.RAST.CDS.2229 and ERR1022449.contigs.RAST.CDS.121

4. RNA transcription
   => RNA transcription  (cytosol)
   Genes: ERR1022449.contigs.RAST.CDS.3052 and ERR1022449.contigs.RAST.CDS.3051 and ERR1022449.contigs.RAST.CDS.916 and ERR1022449.contigs.RAST.CDS.2900 and ERR1022449.contigs.RAST.CDS.1137 and ERR1022449.contigs.RAST.CDS.2272 and unknown gene and ERR1022449.contigs.RAST.CDS.3065 and ERR1022449.contigs.RAST.CDS.2205 and ERR1022449.contigs.RAST.CDS.2684 and ERR1022449.contigs.RAST.CDS.1696 and unknown gene and ERR1022449.contigs.RAST.CDS.917

Boundary reactions, cytosol, leaves the system: 4-Hydroxy-benzyl alcohol; 5-deoxyribose; Biotin.

Boundary reactions, cytosol, both ways: 4,5-dihydroxy-2,3-pentanedione; Produced biomass; Peptidoglycan polymer (n-1 subunits).

Boundary reactions, extracellular space, both ways: meso-2,6-Diaminoheptanedioate; Acetate; Acetaldehyde; N-acetyl-D-glucosamine; L-alanine; L-alanyl-L-aspartate; L-alanyl-L-glutamine; L-alanyl-L-glutamate; L-alanylglycine; L-alanyl-L-histidine; L-alanyl-L-leucine; L-alanyl-L-threonine; L-arabinose; Arabinotriose; Arbutin; L-arginine; L-aspartate; Biotin; calcium(2+); Cadmium; L-cysteinylglycine; Chloride; Carbon dioxide; Co2+; chromate; Cu2+; laurate; 2-deoxy-D-ribose; Ethanol; Fe2+; Fe3+; Folate; Formate; D-Fructose; galactitol; D-Glucosamine; D-glucose; L-glutamate; Glycyl-L-asparagine; Glycyl-L-aspartate; Gly-Cys; Glycyl-L-glutamine; Glycyl-L-glutamate; Glycylleucine; Glycyl-L-methionine; Glycylphenylalanine; Glycylproline; Glycyl-L-tyrosine; proton; Water; Hg2+; L-histidine; Hypoxanthine; potassium; L-leucine; Maltose; D-Mannose; L-methionine; L-methionyl-L-alanine; magnesium; Mn2+; D-Mannitol; Menaquinone 7; Sodium; Ammonium; Nitrate; O2; octadecanoate (n-C18:0); Lead; L-phenylalanine; Protoheme; hydrogenphosphate; L-proline; Putrescine; D-ribose; Riboflavin; Salicin; D-glucitol; sulfate; Spermidine; Succinate; Sucrose; Taurine; Thiamin; Thymidine; Trehalose; thiosulfate(2-); tetradecanoate (n-C14:0); uracil; Xanthine; aldehydo-D-xylose; Zinc.